# Riboflavin metabolism - Sphingopyxis sp. YF1
KEGG pathway spyf00740
Organism: Sphingopyxis sp. YF1 (Prokaryotes > Bacteria > Alphaproteobacteria > Sphingopyxis)
Projected from a reference pathway through KEGG orthologs, so not all of it need apply to this organism.
Class: Metabolism > Metabolism of cofactors and vitamins

Riboflavin biosynthesis, plants and bacteria, GTP => riboflavin/FMN/FAD (module M00125, partly present):
1. GTP => 2,5-Diamino-6-(5-phospho-D-ribosylamino)pyrimidin-4(3H)-one. GTP + 4 H2O <=> Formate + 2,5-Diamino-6-(5-phospho-D-ribosylamino)pyrimidin-4(3H)-one + 2 Orthophosphate (R00425, EC 3.5.4.25). Catalysed by GTP cyclohydrolase II: ribA (EAO27_20130); 3,4-dihydroxy 2-butanone 4-phosphate synthase / GTP cyclohydrolase II: ribB (EAO27_17175).
2. 2,5-Diamino-6-(5-phospho-D-ribosylamino)pyrimidin-4(3H)-one => 5-Amino-6-(5'-phosphoribosylamino)uracil. 2,5-Diamino-6-(5-phospho-D-ribosylamino)pyrimidin-4(3H)-one + H2O <=> 5-Amino-6-(5'-phosphoribosylamino)uracil + Ammonia (R03459, EC 3.5.4.26). Catalysed by diaminohydroxyphosphoribosylaminopyrimidine deaminase / 5-amino-6-(5-phosphoribosylamino)uracil reductase: ribD (EAO27_17115).
3. 5-Amino-6-(5'-phosphoribosylamino)uracil => 5-Amino-6-(5'-phospho-D-ribitylamino)uracil. 5-Amino-6-(5'-phospho-D-ribitylamino)uracil + NADP+ <=> 5-Amino-6-(5'-phosphoribosylamino)uracil + NADPH + H+ (R03458, EC 1.1.1.193). Catalysed by diaminohydroxyphosphoribosylaminopyrimidine deaminase / 5-amino-6-(5-phosphoribosylamino)uracil reductase: ribD.
4. 5-Amino-6-(5'-phospho-D-ribitylamino)uracil => 5-Amino-6-(1-D-ribitylamino)uracil. Reaction R07280. No gene is listed for this step.
5. New starting compound: D-Ribulose 5-phosphate => L-3,4-Dihydroxybutan-2-one 4-phosphate. D-Ribulose 5-phosphate <=> L-3,4-Dihydroxybutan-2-one 4-phosphate + Formate (R07281, EC 4.1.99.12). Catalysed by 3,4-dihydroxy 2-butanone 4-phosphate synthase / GTP cyclohydrolase II: ribB.
6. 5-Amino-6-(1-D-ribitylamino)uracil + L-3,4-Dihydroxybutan-2-one 4-phosphate => 6,7-Dimethyl-8-(D-ribityl)lumazine. 5-Amino-6-(1-D-ribitylamino)uracil + L-3,4-Dihydroxybutan-2-one 4-phosphate <=> 6,7-Dimethyl-8-(D-ribityl)lumazine + 2 H2O + Orthophosphate (R04457, EC 2.5.1.78). Catalysed by 6,7-dimethyl-8-ribityllumazine synthase: EAO27_17170.
7. 6,7-Dimethyl-8-(D-ribityl)lumazine => Riboflavin. 2 6,7-Dimethyl-8-(D-ribityl)lumazine <=> Riboflavin + 5-Amino-6-(1-D-ribitylamino)uracil (R00066, EC 2.5.1.9). Catalysed by riboflavin synthase: EAO27_17120.
8. Riboflavin => FMN. ATP + Riboflavin <=> ADP + FMN (R00549, EC 2.7.1.26). Catalysed by riboflavin kinase / FMN adenylyltransferase: EAO27_00690.
9. FMN => FAD. ATP + FMN <=> Diphosphate + FAD (R00161, EC 2.7.7.2). Catalysed by riboflavin kinase / FMN adenylyltransferase: EAO27_00690.

Further reactions:
* FMN => Riboflavin. FMN + H2O <=> Riboflavin + Orthophosphate (R00548, EC 3.1.3.2). Catalysed by acid phosphatase (class A): EAO27_20370.
* Dimethylallyl diphosphate => Dimethylallyl phosphate. Dimethylallyl diphosphate + H2O <=> Dimethylallyl phosphate + Orthophosphate (R12896, EC 3.6.1.-). Catalysed by ADP-ribose diphosphatase: EAO27_02555.
